One subsystem of Lactobacillus silagei JCM 19001 strain IWT126 (Tjmoutinho/Lactobacillus), a genome-scale metabolic model of Secundilactobacillus silagei JCM 19001: 52 reactions and 40 genes.
The model file names no subsystems; reactions are grouped by the subsystem or pathway that their identifiers have in BiGG, VMH, KEGG or MetaCyc, so a group may be only a fragment of its pathway.

- H2O + ATP -> ADP + Phosphate + H+ in the cytosol. ATP phosphohydrolase (protein-secreting) (EC 3.6.1.15, 3.6.1.3, 3.6.1.5), encoded by 1302250_._4_._peg_._178 or 1302250_._4_._peg_._2359.
- Phosphate + Inosine <-> HYXN + Ribose 1-phosphate in the cytosol. inosine:phosphate alpha-D-ribosyltransferase (EC 2.4.2.1, 2.4.2.15), encoded by 1302250_._4_._peg_._620.
- PRPP + HYXN -> PPi + H+ + IMP in the cytosol. IMP:diphosphate phospho-D-ribosyltransferase (EC 2.4.2.8), encoded by 1302250_._4_._peg_._2406.
- GTP + L-Aspartate + IMP -> Phosphate + GDP + 2 H+ + Adenylosuccinate in the cytosol. IMP:L-aspartate ligase (GDP-forming) (EC 6.3.4.4), encoded by 1302250_._4_._peg_._2182.
- Adenylosuccinate <-> AMP + Fumarate in the cytosol. N6-(1,2-dicarboxyethyl)AMP AMP-lyase (fumarate-forming) (EC 4.3.2.2), encoded by 1302250_._4_._peg_._2183 or 1302250_._4_._peg_._2183.
- SAICAR <-> H+ + Fumarate + AICAR in the cytosol. 1-(5'-Phosphoribosyl)-5-amino-4-(N-succinocarboxamide)-imidazole AMP-lyase (EC 4.3.2.2), encoded by 1302250_._4_._peg_._2183 or 1302250_._4_._peg_._2183.
- 10-Formyltetrahydrofolate + AICAR <-> Tetrahydrofolate + FAICAR in the cytosol. 10-Formyltetrahydrofolate:5'-phosphoribosyl-5-amino-4-imidazolecarboxamide formyltransferase (EC 2.1.2.3), encoded by 1302250_._4_._peg_._1420 and 1302250_._4_._peg_._1420.
- 10-Formyltetrahydrofolate + GAR <-> H+ + Tetrahydrofolate + N-Formyl-GAR in the cytosol. 10-Formyltetrahydrofolate:5'-phosphoribosylglycinamide formyltransferase (EC 2.1.2.2), encoded by 1302250_._4_._peg_._1421 or 1302250_._4_._peg_._1421.
- H2O + ATP + L-Glutamine + N-Formyl-GAR -> ADP + Phosphate + L-Glutamate + H+ + 5'-Phosphoribosylformylglycinamidine in the cytosol. 5'-Phosphoribosylformylglycinamide:L-glutamine amido-ligase (ADP-forming) (EC 6.3.5.3), encoded by 1302250_._4_._peg_._1424 and 1302250_._4_._peg_._1425 and 1302250_._4_._peg_._1426.
- ATP + 5'-Phosphoribosylformylglycinamidine <-> ADP + Phosphate + H+ + AIR in the cytosol. 2-(Formamido)-N1-(5-phosphoribosyl)acetamidine cyclo-ligase (ADP-forming) (EC 6.3.3.1), encoded by 1302250_._4_._peg_._1422 or 1302250_._4_._peg_._1422.
- H2O + IMP <-> FAICAR in the cytosol. IMP 1,2-hydrolase (decyclizing) (EC 2.1.2.3, 3.5.4.10), encoded by 1302250_._4_._peg_._1420 and 1302250_._4_._peg_._1420.
- H2O + NAD + IMP <-> NADH + H+ + XMP in the cytosol. IMP:NAD+ oxidoreductase (EC 1.1.1.205), encoded by 1302250_._4_._peg_._443.
- H2O + ATP + L-Glutamine + XMP -> PPi + AMP + L-Glutamate + 3 H+ + GMP in the cytosol. Xanthosine-5'-phosphate:L-glutamine amido-ligase (AMP-forming) (EC 6.3.5.2), no gene assigned.
- NADPH + 2 H+ + GMP -> NADP + NH3 + IMP in the cytosol. inosine-5'-phosphate:NADP+ oxidoreductase (aminating) (EC 1.6.6.8, 1.7.1.7), encoded by 1302250_._4_._peg_._2181.
- ATP + H+ + GMP <-> ADP + GDP in the cytosol. ATP:GMP phosphotransferase (EC 2.7.4.8), encoded by 1302250_._4_._peg_._1165 or 1302250_._4_._peg_._1165.
- H2O + Inosine <-> D-Ribose + HYXN in the cytosol. Inosine ribohydrolase (EC 3.2.2.1, 3.2.2.2, 3.2.2.8), encoded by 1302250_._4_._peg_._133 or 1302250_._4_._peg_._81.
- H2O + Adenosine <-> D-Ribose + Adenine in the cytosol. Adenosine ribohydrolase (EC 3.2.2.1, 3.2.2.7, 3.2.2.8), encoded by 1302250_._4_._peg_._133 or 1302250_._4_._peg_._81.
- H2O + Xanthosine <-> D-Ribose + XAN in the cytosol. Xanthosine ribohydrolase (EC 3.2.2.1, 3.2.2.8), encoded by 1302250_._4_._peg_._133 or 1302250_._4_._peg_._81.
- H2O + Guanosine <-> D-Ribose + Guanine in the cytosol. Guanosine ribohydrolase (EC 3.2.2.1, 3.2.2.8), encoded by 1302250_._4_._peg_._133 or 1302250_._4_._peg_._81.
- Phosphate + Guanosine <-> Guanine + Ribose 1-phosphate in the cytosol. guanosine:phosphate alpha-D-ribosyltransferase (EC 2.4.2.1, 2.4.2.15), encoded by 1302250_._4_._peg_._620.
- PRPP + Guanine -> PPi + H+ + GMP in the cytosol. GMP:diphosphate 5-phospho-alpha-D-ribosyltransferase (EC 2.4.2.22, 2.4.2.7, 2.4.2.8), encoded by 1302250_._4_._peg_._2406.
- Phosphate + Deoxyguanosine <-> Guanine + deoxyribose-1-phosphate in the cytosol. Deoxyguanosine:orthophosphate ribosyltransferase (EC 2.4.2.1, 2.4.2.4), encoded by 1302250_._4_._peg_._620.
- H2O + H+ + Guanine -> NH3 + XAN in the cytosol. Guanine aminohydrolase (EC 3.5.4.3), encoded by 1302250_._4_._peg_._406.
- PRPP + XAN -> PPi + H+ + XMP in the cytosol. XMP:pyrophosphate phosphoribosyltransferase (EC 2.4.2.22, 2.4.2.8), encoded by 1302250_._4_._peg_._2406 or 1302250_._4_._peg_._350.
- Phosphate + Xanthosine <-> XAN + Ribose 1-phosphate in the cytosol. Xanthosine:orthophosphate ribosyltransferase (EC 2.4.2.-, 2.4.2.1), encoded by 1302250_._4_._peg_._620.
- Phosphate + Adenosine <-> Adenine + Ribose 1-phosphate in the cytosol. Adenosine:phosphate alpha-D-ribosyltransferase (EC 2.4.2.1), encoded by 1302250_._4_._peg_._620.
- PRPP + Adenine -> PPi + AMP + H+ in the cytosol. AMP:diphosphate phospho-D-ribosyltransferase (EC 2.4.2.7, 2.4.2.8), encoded by 1302250_._4_._peg_._1956.
- Phosphate + Deoxyadenosine <-> Adenine + deoxyribose-1-phosphate in the cytosol. Deoxyadenosine:orthophosphate ribosyltransferase (EC 2.4.2.1), encoded by 1302250_._4_._peg_._620.
- Phosphate + Deoxyinosine <-> HYXN + deoxyribose-1-phosphate in the cytosol. Deoxyinosine:orthophosphate ribosyltransferase (EC 2.4.2.1, 2.4.2.4), encoded by 1302250_._4_._peg_._620.
- Phosphate + Urate-3-ribonucleoside <-> Urate + Ribose 1-phosphate in the cytosol. urate-3-ribonucleoside:phosphate D-ribosyltransferase (EC 2.4.2.16), encoded by 1302250_._4_._peg_._621.
- H2O + Guanosine 3',5'-bis(diphosphate) -> PPi + GDP in the cytosol. guanosine-3',5'-bis(diphosphate) 3'-diphosphohydrolase (EC 3.1.7.2), encoded by 1302250_._4_._peg_._1790.
- ATP + AMP + H+ <-> 2 ADP in the cytosol. ATP:AMP phosphotransferase (EC 2.7.4.3), encoded by 1302250_._4_._peg_._308.
- GTP + trdrd -> H2O + dGTP + trdox in the cytosol. 2'-Deoxyguanosine 5'-triphosphate:oxydized-thioredoxin 2'-oxidoreductase (EC 1.17.4.2), encoded by 1302250_._4_._peg_._2163.
- ATP + Deoxyguanosine <-> ADP + H+ + dGMP in the cytosol. ATP:deoxyguanosine 5'-phosphotransferase (EC 2.7.1.113), encoded by ((1302250_._4_._peg_._1414 or 1302250_._4_._peg_._277) and (1302250_._4_._peg_._1414 or 1302250_._4_._peg_._277)) or (1302250_._4_._peg_._1414 or 1302250_._4_._peg_._277).
- ATP + H+ + dGMP <-> ADP + dGDP in the cytosol. ATP:(d)GMP phosphotransferase (EC 2.7.4.12, 2.7.4.8), encoded by 1302250_._4_._peg_._1165 or 1302250_._4_._peg_._1165.
- H2O + L-Glutamine + PRPP -> PPi + L-Glutamate + H+ + 5-Phosphoribosylamine in the cytosol. 5-phosphoribosylamine:diphosphate phospho-alpha-D-ribosyltransferase (glutamate-amidating) (EC 2.4.2.14), encoded by 1302250_._4_._peg_._1423 or 1302250_._4_._peg_._1474.
- ATP + Glycine + 5-Phosphoribosylamine -> ADP + Phosphate + H+ + GAR in the cytosol. 5-Phospho-D-ribosylamine:glycine ligase (ADP-forming) (EC 6.3.4.13), encoded by 1302250_._4_._peg_._1419.
- ATP + L-Aspartate + 5'-Phosphoribosyl-4-carboxy-5-aminoimidazole -> ADP + Phosphate + H+ + SAICAR in the cytosol. 1-(5-Phosphoribosyl)-5-amino-4-carboxyimidazole:L-aspartate ligase (ADP-forming) (EC 6.3.2.6), encoded by 1302250_._4_._peg_._1427 or 1302250_._4_._peg_._1422.
- H2O + ADPribose -> AMP + 2 H+ + ribose-5-phosphate in the cytosol. ADPribose ribophosphohydrolase (EC 3.6.1.-, 3.6.1.13, 3.6.1.21), encoded by 1302250_._4_._peg_._1887.
- ATP + Deoxyadenosine <-> ADP + H+ + dAMP in the cytosol. ATP:deoxyadenosine 5'-phosphotransferase (EC 2.7.1.76), encoded by (1302250_._4_._peg_._1414 or 1302250_._4_._peg_._277) and (1302250_._4_._peg_._1414 or 1302250_._4_._peg_._277).
- ATP + H+ + dAMP <-> ADP + dADP in the cytosol. ATP:dAMP phosphotransferase (EC 2.7.4.11, 2.7.4.3), encoded by 1302250_._4_._peg_._308.
- ADP + trdrd -> H2O + dADP + trdox in the cytosol. 2'-Deoxyadenosine 5'-diphosphate:oxidized-thioredoxin 2'-oxidoreductase (EC 1.17.4.1), encoded by 1302250_._4_._peg_._1542 and 1302250_._4_._peg_._914 and 1302250_._4_._peg_._915.
- ATP + GTP <-> AMP + 2 H+ + Guanosine 5'-triphosphate,3'-diphosphate in the cytosol. ATP:GTP 3'-diphosphotransferase (EC 2.7.6.5), encoded by 1302250_._4_._peg_._1790 or (1302250_._4_._peg_._1863 or 1302250_._4_._peg_._851).
- H2O + 2',3'-Cyclic AMP -> H+ + 3'-AMP in the cytosol. 2',3'-Cyclic AMP 3'-nucleotidohydrolase (EC 3.1.4.16), encoded by 1302250_._4_._peg_._1458.
- H2O + 2',3'-Cyclic GMP -> H+ + Gp in the cytosol. 2',3'-Cyclic GMP 3'-nucleotidohydrolase (EC 3.1.4.16), encoded by 1302250_._4_._peg_._1458.
- GDP + trdrd -> H2O + dGDP + trdox in the cytosol. 2'-Deoxyguanosine 5'-diphosphate:oxidized-thioredoxin 2'-oxidoreductase (EC 1.17.4.1), encoded by 1302250_._4_._peg_._1542 and 1302250_._4_._peg_._914 and 1302250_._4_._peg_._915.
- ATP + CO2 + NH3 <-> ADP + 2 H+ + Carbamoylphosphate in the cytosol. ATP:carbamate phosphotransferase (EC 2.7.2.2), encoded by 1302250_._4_._peg_._1903.
- H2O + 5-Hydroxyisourate -> H+ + 5-Hydroxy-2-oxo-4-ureido-2,5-dihydro-1H-imidazole-5-carboxylate in the cytosol. 5-Hydroxyisourate amidohydrolase (EC 3.5.2.17), encoded by 1302250_._4_._peg_._101.
- 5-Hydroxy-2-oxo-4-ureido-2,5-dihydro-1H-imidazole-5-carboxylate -> CO2 + (R)-Allantoin in the cytosol. rxn04457, no gene assigned.
- H2O + 2 H+ + Allantoate -> CO2 + NH3 + Ureidoglycine in the cytosol. allantoate amidinohydrolase (decarboxylating) (EC 3.5.3.9), encoded by 1302250_._4_._peg_._1808.
- H2O + Ureidoglycine <-> NH3 + Ureidoglycolate in the cytosol. Ureidoglycine aminohydrolase (EC 3.5.3.-, 3.5.3.26), encoded by 1302250_._4_._peg_._1808.
- ATP + trdrd -> H2O + dATP + trdox in the cytosol. 2'-Deoxyadenosine 5'-triphosphate:oxydized-thioredoxin 2'-oxidoreductase (EC 1.17.4.2), encoded by 1302250_._4_._peg_._2163.

Genes: 1302250_._4_._peg_._2406, 1302250_._4_._peg_._178, 1302250_._4_._peg_._2359, 1302250_._4_._peg_._620, 1302250_._4_._peg_._2183, 1302250_._4_._peg_._1790, 1302250_._4_._peg_._2181, 1302250_._4_._peg_._308, 1302250_._4_._peg_._2163, 1302250_._4_._peg_._1414, 1302250_._4_._peg_._277, 1302250_._4_._peg_._133, 1302250_._4_._peg_._81, 1302250_._4_._peg_._1956, 1302250_._4_._peg_._1423, 1302250_._4_._peg_._1474, 1302250_._4_._peg_._2182, 1302250_._4_._peg_._1165, 1302250_._4_._peg_._1427, 1302250_._4_._peg_._1422, 1302250_._4_._peg_._350, 1302250_._4_._peg_._1420, 1302250_._4_._peg_._1887, 1302250_._4_._peg_._1808, 1302250_._4_._peg_._1419, 1302250_._4_._peg_._621, 1302250_._4_._peg_._1542, 1302250_._4_._peg_._914, 1302250_._4_._peg_._915, 1302250_._4_._peg_._1863, 1302250_._4_._peg_._851, 1302250_._4_._peg_._1458, 1302250_._4_._peg_._443, 1302250_._4_._peg_._1424, 1302250_._4_._peg_._1425, 1302250_._4_._peg_._1426, 1302250_._4_._peg_._1903, 1302250_._4_._peg_._101, 1302250_._4_._peg_._406, 1302250_._4_._peg_._1421

Subsystem: Purine metabolism